AGORA 1.03 Corynebacterium glucuronolyticum ATCC 51867: Vitamin B2 metabolism
Organism: Corynebacterium glucuronolyticum ATCC 51867
15 reactions and 12 genes.

1. 3,4-Dihydroxy-2-butanone-4-phosphate synthase, EC 4.1.99.12
   D-ribulose 5-phosphate(2-) → 3,4-dihydroxy-2-butanone 4-phosphate + Formate + H+  (cytosol)
   Genes: 548477.4.peg.671

2. riboflavin synthase, EC 2.5.1.78, 2.5.1.9
   4-(1-D-Ribitylamino)-5-aminouracil + 3,4-dihydroxy-2-butanone 4-phosphate → 6,7-Dimethyl-8-(1-D-ribityl)lumazine + 2 H2O + phosphate  (cytosol)
   Genes: 548477.4.peg.672

3. riboflavin synthase, EC 2.5.1.9
   2 6,7-Dimethyl-8-(1-D-ribityl)lumazine → 4-(1-D-Ribitylamino)-5-aminouracil + Riboflavin  (cytosol)
   Genes: 548477.4.peg.670

4. flavin reductase (NAD), EC 1.5.1.36, 1.5.1.41
   H+ + NADH + Riboflavin → NAD+ + Reduced riboflavin  (cytosol)
   Genes: g.2213.peg.537

5. Riboflavin Kinase, EC 2.7.1.26
   ATP + Riboflavin → ADP + FMN + H+  (cytosol)
   Genes: 548477.4.peg.1185

6. FMN Adenylyltransferase, EC 2.7.7.2
   ATP + FMN + H+ → FAD + Diphosphate  (cytosol)
   Genes: 548477.4.peg.1185

7. FMN reductase, EC 1.5.1.-, 1.5.1.36, 1.5.1.39
   FMN + H+ + NADH → Reduced FMN + NAD+  (cytosol)
   Genes: g.2213.peg.2069

8. GTP cyclohydrolase II
   GTP + 3 H2O → 2,5-Diamino-6-hydroxy-4-(5-phosphoribosylamino)-pyrimidine + Formate + 2 H+ + Diphosphate  (cytosol)
   Genes: g.2213.peg.2117

9. diaminohydroxyphosphoribosylaminopyrimidine deaminase
   2,5-Diamino-6-hydroxy-4-(5-phosphoribosylamino)-pyrimidine + H2O + H+ → 5-Amino-6-(5-phosphoribosylamino)uracil + Ammonium  (cytosol)
   Genes: g.2213.peg.2113 and g.2213.peg.2113

10. 5-amino-6-(5-phosphoribosylamino)uracil reductase, EC 1.1.1.193
   5-Amino-6-(5-phosphoribosylamino)uracil + H+ + NADPH → 5-Amino-6-(5-phosphoribitylamino)uracil + NADP+  (cytosol)
   Genes: 548477.4.peg.669

11. pyrimidine phosphatase, EC 3.1.3.-, 3.1.3.104
   5-Amino-6-(5-phosphoribitylamino)uracil + H2O → 4-(1-D-Ribitylamino)-5-aminouracil + phosphate  (cytosol)
   Genes: unknown gene

12. GTP cyclohydrolase II (25drapp), EC 3.5.4.25
   GTP + 3 H2O → 2,5-Diamino-6-(ribosylamino)-4-(3H)-pyrimidinone 5-phosphate + Formate + 2 H+ + Diphosphate  (cytosol)
   Genes: 548477.4.peg.671

13. diaminohydroxyphosphoribosylaminopryrimidine deaminase (25drapp), EC 3.5.4.26
   2,5-Diamino-6-(ribosylamino)-4-(3H)-pyrimidinone 5-phosphate + H2O + H+ → 5-Amino-6-(5-phosphoribosylamino)uracil + Ammonium  (cytosol)
   Genes: 548477.4.peg.669

14. GTP diphosphokinase, EC 2.7.6.5
   ATP + GTP → AMP + Guanosine 3-diphosphate 5-triphosphate + H+  (cytosol)
   Genes: g.2213.peg.2476

15. 5-Nucleotidase (dTMP), EC 3.1.3.35, 3.1.3.5, 3.1.3.89
   H2O + NMN → phosphate + N-Ribosylnicotinamide  (cytosol)
   Genes: g.2213.peg.449 or g.2213.peg.970